Nitrogen metabolism in Salmonella enterica subsp enterica serovar Dublin str HWS51
Subsystem of AGORA2 Salmonella enterica subsp enterica serovar Dublin str HWS51, a genome-scale metabolic model of Salmonella enterica subsp enterica serovar Dublin str HWS51, version 2.01. It holds 3 reactions and 2 genes.

1. nitric oxide dioxygenase, EC 1.14.12.17
   Nicotinamide adenine dinucleotide - reduced + 2 Nitric oxide + 2 O2 → proton + Nicotinamide adenine dinucleotide + 2 Nitrate  (cytosol)
   Genes: 687860.3.1139_88.peg

2. nitric oxide dioxygenase, EC 1.14.12.17
   Nicotinamide adenine dinucleotide phosphate - reduced + 2 Nitric oxide + 2 O2 → proton + Nicotinamide adenine dinucleotide phosphate + 2 Nitrate  (cytosol)
   Genes: 687860.3.1139_88.peg

3. Ureidoglycolate hydrolase, EC 3.5.3.19
   Water + 2 proton + (-)-Ureidoglycolate → Carbon dioxide + glyoxylate + 2 Ammonium  (cytosol)
   Genes: BWD35_RS18150